Stanieria-Cyanosphaera (paromita98/RECONSTRUCTION-OF-GENOME-SCALE-METABOLIC-MODEL): succinate to cytochrome bd oxidase electron transfer
Organism: Stanieria cyanosphaera
6 reactions and 2 genes.

1. fumarate reductase (rxn08527_c0), EC 1.3.5.1
   Fumarate + Menaquinol 8 => Succinate + Menaquinone 8  (cytosol)
   Genes: NC_019748_1_1570805_1570092 and NC_019748_1_2134632_2136218

2. fumarate reductase complex (i.e. FRD, involved in anaerobic respiration, repressed in aerobic respiration) (rxn09272_c0), EC 1.3.5.1
   Succinate + Ubiquinone-8 => Fumarate + Ubiquinol-8  (cytosol)
   Genes: NC_019748_1_2134632_2136218

3. fumarate reductase (rxn08528_c0), EC 1.3.5.1
   Fumarate + 2-Demethylmenaquinol 8 => Succinate + 2-Demethylmenaquinone 8  (cytosol)
   Genes: NC_019748_1_1570805_1570092 and NC_019748_1_2134632_2136218

4. Succinic dehydrogenase (rxn09417_c0), EC 1.3.5.1
   Succinate + Ubiquinone-6 => Fumarate + Ubiquinol-6  (cytosol)
   Genes: NC_019748_1_2134632_2136218

5. succinate dehydrogenase (menaquinol 7:0 proton) (rxn13706_c0), EC 1.3.5.1
   Fumarate [cytosol] + mql7 [extracellular space] <=> Succinate [cytosol] + Menaquinone 7 [extracellular space]
   Genes: NC_019748_1_1570805_1570092 and NC_019748_1_2134632_2136218

6. succinate dehydrogenase (methylmenaquinol 7: 0proton) (rxn13707_c0), EC 1.3.5.1
   Fumarate [cytosol] + methymenaquinol 7 [extracellular space] => Succinate [cytosol] + methylmenaquinone 7 [extracellular space]
   Genes: NC_019748_1_1570805_1570092 and NC_019748_1_2134632_2136218